Exchange/demand reaction in Acinetobacter baumannii AB405E4
Subsystem of AGORA2 Acinetobacter baumannii AB405E4, a genome-scale metabolic model of Acinetobacter baumannii AB405E4, version 2.01. It holds 154 reactions and 107 genes.

1. Demand for ATP, Cytosolic
   ATP + H2O -> ADP + H+ + phosphate  (cytosol)

2. DNA replication
   -> DNA replication  (cytosol)
   Genes: B822_RS0104560 and B822_RS0100480 and B822_RS0104555 and B822_RS0106445 and (B822_RS0108540 or B822_RS0101945) and B822_RS0106825 and unknown gene and B822_RS0104430 and B822_RS0113960 and B822_RS0100025 and (B822_RS0110600 or B822_RS0108060) and B822_RS0105275 and B822_RS0102310 and B822_RS0113945 and unknown gene and B822_RS0113950 and B822_RS0114480 and B822_RS0100080 and B822_RS0114470 and B822_RS0112515 and unknown genes and B822_RS0103875

3. Protein biosynthesis
   -> Protein biosynthesis  (cytosol)
   Genes: B822_RS0114095 and B822_RS0104775 and B822_RS0101445 and B822_RS0107870 and B822_RS0105720 and B822_RS0110450 and B822_RS0104700 and B822_RS0116810 and B822_RS0104720 and B822_RS0102345 and B822_RS0104740 and B822_RS0104695 and B822_RS0104755 and B822_RS0105665 and unknown gene and B822_RS0114390 and B822_RS0104745 and B822_RS0103970 and B822_RS0104990 and B822_RS0104660 and B822_RS0113940 and B822_RS0104765 and (B822_RS0100680 or B822_RS0105375) and B822_RS0104705 and B822_RS0104995 and B822_RS0114605 and B822_RS0110335 and B822_RS0104730 and B822_RS0113005 and B822_RS0117780 and B822_RS0114600 and B822_RS0104670 and B822_RS0104680 and B822_RS0111585 and B822_RS0107125 and B822_RS0104535 and B822_RS0109450 and B822_RS0101450 and B822_RS0104780 and B822_RS0102825 and B822_RS0100435 and B822_RS0105235 and B822_RS0109955 and B822_RS0105690 and unknown gene and B822_RS0104685 and B822_RS0111705 and B822_RS0104715 and B822_RS0100430 and B822_RS0109805 and B822_RS0100070 and B822_RS0114105 and B822_RS0114790 and B822_RS0104675 and B822_RS0100155 and B822_RS0104760 and B822_RS0104750 and B822_RS0104725 and B822_RS0109740 and B822_RS0104735 and B822_RS0104770 and B822_RS0109810 and B822_RS0104785 and B822_RS0109825 and B822_RS0114785 and B822_RS0105755 and B822_RS0109015 and B822_RS0111600 and B822_RS0114100 and B822_RS0105715 and B822_RS0104710 and B822_RS0104795 and B822_RS0101440 and B822_RS0103975 and B822_RS0104790 and B822_RS0105695 and B822_RS0114780

4. RNA transcription
   -> RNA transcription  (cytosol)
   Genes: B822_RS0114775 and B822_RS0107550 and unknown gene and B822_RS0101150 and B822_RS0114770 and B822_RS0104665 and B822_RS0109875 and B822_RS0113935 and B822_RS0111590 and unknown gene and B822_RS0105120 and unknown gene and B822_RS0116980

Boundary reactions, cytosol, leaves the system: 4-Hydroxy-benzyl alcohol; 5-deoxyribose; 5-Methylthio-D-ribose; S-Adenosyl-4-methylthio-2-oxobutanoate; Sodium; Biotin; 5-Deoxyadenosine; [ThiS protein].

Boundary reactions, extracellular space, both ways: 2-Hydroxyphenylacetate; 4-Aminobutanoate; 4-hydroxyphenylacetate; 7-Aminoclonazepam; Malonate; L-cysteate(1-); Acetate; Acetoacetate; Acetaldehyde; N-acetyl-D-glucosamine; Adenine; Adenosylcobalamin; 2-Oxoglutarate; D-alanine; L-alanine; L-alanyl-L-aspartate; L-alanyl-L-glutamine; L-alanyl-L-glutamate; L-alanylglycine; L-alanyl-L-histidine; L-alanyl-L-leucine; L-alanyl-L-threonine; Allantoin; 7-Amino Nitrozepam; Arbutin; L-arginine; L-aspartate; (R)-3-hydroxybutyrate; Butyrate; butanesulfonate; calcium(2+); Cob(I)alamin; Cob(II)alamin; Cadmium; L-cysteinylglycine; Chloramphenicol; Choline; Citrate; Chloride; Carbon dioxide; Co2+; cytosine; Cu2+; Clonazepam; ethanesulfonate; Ethanol; Fe2+; Fe3+; Ferrichrome; D-Fructose; Fumarate; D-Galactonate; galactitol; D-Glucosamine; glycolaldehyde; D-glucose; L-glutamate; Glycine; Glycyl-L-asparagine; Glycyl-L-aspartate; glycine betaine; Gly-Cys; Glycyl-L-glutamine; Glycyl-L-glutamate; Glycylleucine; Glycyl-L-methionine; Glycylphenylalanine; Glycylproline; Glycyl-L-tyrosine; proton; Water; hexanesulfonate; Hg2+; L-histidine; Hypoxanthine; L-isoleucine; Isethionic acid; potassium; D-lactate; L-lactate; L-leucine; L-lysine; L-malate; Maltose; D-Mannose; methanol; D-Methionine; L-methionine; L-methionyl-L-alanine; L-methionine-R-sulfoxide; L-Methionine Sulfoxide; magnesium; Mn2+; D-Mannitol; 3-(n-Morpholino)Propanesulfonic Acid; Menaquinone 8; methanesulfonate; Sodium; Nicotinate; Nitrosochloramphenicol; Ammonium; Nitrite; Nitrate; Nitrazepam, Benzalin, Neozepam; O2; octadecanoate (n-C18:0); Ornithine; oxalate(2-); phenylacetate; Lead; L-phenylalanine; Protoheme; keto-phenylpyruvate; hydrogenphosphate; Pimelate; (R)-Pantothenate; Diphosphate; L-proline; Riboflavin; Salicin; D-glucitol; D-serine; L-serine; sulfate; Spermidine; Succinate; Sucrose; sulfoacetate; Taurine; Thiamin; Trehalose; L-tryptophan; thiosulfate(2-); tetradecanoate (n-C14:0); L-tyrosine; uracil; L-valine; Xanthine; Zinc.

Boundary reactions, cytosol, both ways: Produced biomass; Sulfur; Thiocarboxy-[ThiS protein].

Genes: B822_RS0104560, B822_RS0100480, B822_RS0104555, B822_RS0106445, B822_RS0108540, B822_RS0101945, B822_RS0106825, B822_RS0104430, B822_RS0113960, B822_RS0100025, B822_RS0110600, B822_RS0108060, B822_RS0105275, B822_RS0102310, B822_RS0113945, B822_RS0113950, B822_RS0114480, B822_RS0100080, B822_RS0114470, B822_RS0112515, B822_RS0103875, B822_RS0114095, B822_RS0104775, B822_RS0101445, B822_RS0107870, B822_RS0105720, B822_RS0110450, B822_RS0104700, B822_RS0116810, B822_RS0104720, B822_RS0102345, B822_RS0104740, B822_RS0104695, B822_RS0104755, B822_RS0105665, B822_RS0114390, B822_RS0104745, B822_RS0103970, B822_RS0104990, B822_RS0104660, B822_RS0113940, B822_RS0104765, B822_RS0100680, B822_RS0105375, B822_RS0104705, B822_RS0104995, B822_RS0114605, B822_RS0110335, B822_RS0104730, B822_RS0113005, B822_RS0117780, B822_RS0114600, B822_RS0104670, B822_RS0104680, B822_RS0111585, B822_RS0107125, B822_RS0104535, B822_RS0109450, B822_RS0101450, B822_RS0104780, B822_RS0102825, B822_RS0100435, B822_RS0105235, B822_RS0109955, B822_RS0105690, B822_RS0104685, B822_RS0111705, B822_RS0104715, B822_RS0100430, B822_RS0109805, B822_RS0100070, B822_RS0114105, B822_RS0114790, B822_RS0104675, B822_RS0100155, B822_RS0104760, B822_RS0104750, B822_RS0104725, B822_RS0109740, B822_RS0104735, B822_RS0104770, B822_RS0109810, B822_RS0104785, B822_RS0109825, B822_RS0114785, B822_RS0105755, B822_RS0109015, B822_RS0111600, B822_RS0114100, B822_RS0105715, B822_RS0104710, B822_RS0104795, B822_RS0101440, B822_RS0103975, B822_RS0104790, B822_RS0105695, B822_RS0114780, B822_RS0114775, B822_RS0107550, B822_RS0101150, B822_RS0114770, B822_RS0104665, B822_RS0109875, B822_RS0113935, B822_RS0111590, B822_RS0105120, B822_RS0116980